Proteasome - Mycobacterium sp. EPa45
KEGG pathway mye03050
Organism: Mycobacterium sp. EPa45 (Prokaryotes > Bacteria > Actinomycetota > Mycobacterium)
Derived from the reference map by orthology, which does not show that the pathway is active here.
Class: Genetic Information Processing > Folding, sorting and degradation

The proteasome is a protein-destroying apparatus involved in many essential cellular functions, such as regulation of cell cycle, cell differentiation, signal transduction pathways, antigen processing for appropriate immune responses, stress signaling, inflammatory responses, and apoptosis. It is capable of degrading a variety of cellular proteins in a rapid and timely fashion and most substrate proteins are modified by ubiquitin before their degradation by the proteasome. The proteasome is a large protein complex consisting of a proteolytic core called the 20S particle and ancillary factors that regulate its activity in various ways. The most common form is the 26S proteasome containing one 20S core particle and two 19S regulatory particles that enable the proteasome to degrade ubiquitinated proteins by an ATP-dependent mechanism. Another form is the immunoproteasome containing two 11S regulatory particles, PA28 alpha and PA28 beta, which are induced by interferon gamma under the conditions of intensified immune response. Other regulatory particles include PA28 gamma and PA200. Although PA28 gamma also belongs to a family of activators of the 20S proteasome, it is localized within the nucleus and forms a homoheptamer. PA28 gamma has been implicated in the regulation of cell cycle progression and apoptosis. PA200 has been identified as a large nuclear protein that stimulates proteasomal hydrolysis of peptides.

Genes:
AB431_14600: ATPase AAA [K13527]
AB431_14640: proteasome subunit alpha [K03432; EC 3.4.25.1]
AB431_14635: proteasome subunit beta [K03433; EC 3.4.25.1]
